EMBL GEMs Bacillus testis SIT10: 4 hydroxyphenylacetate catabolism
Organism: Bacillus testis SIT10
8 reactions and 4 genes.
The model file names no subsystems; reactions are grouped by the subsystem or pathway that their identifiers have in BiGG, VMH, KEGG or MetaCyc, so a group may be only a fragment of its pathway.

reaction | equation | compartment | EC | gene rule | PMID
4HOXPACMOF: 4 hydroxyphenylacetate 3 monooxygenase FADH2 | FADH2 + O2 + 4-Hydroxyphenylacetate => FAD + H2O + 3-4-Dihydroxyphenylacetate | cytosol | 1.14.14.9 | WP_050615173.1 | -
DHPDO: 3 4 dihydroxyphenylacetate 2 3 dioxygenase | O2 + 3-4-Dihydroxyphenylacetate => H+ + 2-Hydroxy-5-carboxymethylmuconate-Semialdehyde | cytosol | 1.13.11.15 | - | -
CMCMSAD: 4 carboxy 2 hydroxymuconate 6 semialdehyde dehydrogenase | H2O + NAD+ + 2-Hydroxy-5-carboxymethylmuconate-Semialdehyde => 2 H+ + NADH + 5-Carboxymethyl-2-hydroxymuconate | cytosol | 1.2.1.60 | WP_050615171.1 | -
CMHMI: 5 carboxymethyl 2 hydroxymuconate delta isomerase | 5-Carboxymethyl-2-hydroxymuconate => 5-Carboxy-2-oxohept-3-enedioate | cytosol | 5.3.3.10 | WP_050615166.1 | -
OPTCCL: 5 carboxy 2 oxohept 3 enedioate decarboxylation | H+ + 5-Carboxy-2-oxohept-3-enedioate => CO2 + 2-Hydroxyhepta-2-4-dienedioate | cytosol | - | WP_050615164.1 | -
2HH24DDH: 2hh24dd hydratase | H2O + 2-Hydroxyhepta-2-4-dienedioate => 4-Hydroxy-2-ketopimelate | cytosol | - | - | -
4H2KPILY: 4h2kpi Lyase | 4-Hydroxy-2-ketopimelate => Pyruvate + Succinic semialdehyde | cytosol | 4.1.2.52 | - | -
HPA3MO: 4 hydroxyphenylacetate 3 monooxygenase nadh | H+ + NADH + O2 + 4-Hydroxyphenylacetate => H2O + NAD+ + 3-4-Dihydroxyphenylacetate | cytosol | 1.14.14.9 | WP_050615173.1 | -